A KEGG organism pathway
Organism: Physcomitrium patens (spreading earthmoss) (Eukaryotes > Plants > other Land plants > Mosses) (part 1 of 2)
Projected from a reference pathway through KEGG orthologs, so not all of it need apply to this organism.

[Reaction sequence 1]
1. L-Glutamate => L-Glutamyl-tRNA(Glu). tRNA(Glu) + L-Glutamate + ATP <=> L-Glutamyl-tRNA(Glu) + Diphosphate + AMP (R05578, EC 6.1.1.17). Catalysed by glutamyl-tRNA synthetase: 112277462, 112278405, 112289605.
2. L-Glutamyl-tRNA(Glu) => (S)-4-Amino-5-oxopentanoate. L-Glutamyl-tRNA(Glu) + NADPH + H+ <=> (S)-4-Amino-5-oxopentanoate + tRNA(Glu) + NADP+ (R04109, EC 1.2.1.70). Catalysed by glutamyl-tRNA reductase: 112278065, 112281225, 112288007.
3. (S)-4-Amino-5-oxopentanoate => 5-Aminolevulinate. 5-Aminolevulinate <=> (S)-4-Amino-5-oxopentanoate (R02272, EC 5.4.3.8). Catalysed by glutamate-1-semialdehyde 2,1-aminomutase: 112278364, 112293572.
4. 5-Aminolevulinate => Porphobilinogen. 2 5-Aminolevulinate <=> Porphobilinogen + 2 H2O (R00036, EC 4.2.1.24). Catalysed by porphobilinogen synthase: 112281642, 112289158.
5. Porphobilinogen => Hydroxymethylbilane. 4 Porphobilinogen + H2O <=> Hydroxymethylbilane + 4 Ammonia (R00084, EC 2.5.1.61). Catalysed by hydroxymethylbilane synthase: 112282646, 112283846, 112292703.
6. Hydroxymethylbilane => Uroporphyrinogen III. Hydroxymethylbilane <=> Uroporphyrinogen III + H2O (R03165, EC 4.2.1.75). Catalysed by uroporphyrinogen-III synthase: 112286870.
7. Uroporphyrinogen III => Coproporphyrinogen III. Uroporphyrinogen III <=> Coproporphyrinogen III + 4 CO2 (R03197, EC 4.1.1.37). Catalysed by uroporphyrinogen decarboxylase: 112285733, 112295649.
8. Coproporphyrinogen III => Protoporphyrinogen IX. Coproporphyrinogen III + Oxygen <=> Protoporphyrinogen IX + 2 CO2 + 2 H2O (R03220, EC 1.3.3.3). Catalysed by coproporphyrinogen III oxidase: 112273886, 112275085, 112292663.
9. Protoporphyrinogen IX => Protoporphyrin. Protoporphyrinogen IX + 3 Oxygen <=> Protoporphyrin + 3 Hydrogen peroxide (R03222, EC 1.3.3.4). Catalysed by protoporphyrinogen/coproporphyrinogen III oxidase: 112286442, 112292160.
10. Protoporphyrin => Heme. Protoporphyrin + Fe2+ <=> Heme + 2 H+ (R00310, EC 4.98.1.1). Catalysed by protoporphyrin/coproporphyrin ferrochelatase: 112282151, 112288726, 112294651.

[Reaction sequence 2 (genes listed for only part of it)]
1. Chorismate <=> Isochorismate (R01717, EC 5.4.4.2). Catalysed by isochorismate synthase / 2-succinyl-5-enolpyruvyl-6-hydroxy-3-cyclohexene-1-carboxylate synthase / 2-succinyl-6-hydroxy-2,4-cyclohexadiene-1-carboxylate synthase / o-succinylbenzoate synthase: 112287061.
2. Isochorismate => 2-Succinyl-5-enolpyruvyl-6-hydroxy-3-cyclohexene-1-carboxylate. Isochorismate + 2-Oxoglutarate <=> 2-Succinyl-5-enolpyruvyl-6-hydroxy-3-cyclohexene-1-carboxylate + CO2 (R08165, EC 2.2.1.9). Catalysed by isochorismate synthase / 2-succinyl-5-enolpyruvyl-6-hydroxy-3-cyclohexene-1-carboxylate synthase / 2-succinyl-6-hydroxy-2,4-cyclohexadiene-1-carboxylate synthase / o-succinylbenzoate synthase: 112287061.
3. 2-Succinyl-5-enolpyruvyl-6-hydroxy-3-cyclohexene-1-carboxylate => (1R,6R)-6-Hydroxy-2-succinylcyclohexa-2,4-diene-1-carboxylate. 2-Succinyl-5-enolpyruvyl-6-hydroxy-3-cyclohexene-1-carboxylate <=> (1R,6R)-6-Hydroxy-2-succinylcyclohexa-2,4-diene-1-carboxylate + Pyruvate (R08166, EC 4.2.99.20). Catalysed by isochorismate synthase / 2-succinyl-5-enolpyruvyl-6-hydroxy-3-cyclohexene-1-carboxylate synthase / 2-succinyl-6-hydroxy-2,4-cyclohexadiene-1-carboxylate synthase / o-succinylbenzoate synthase: 112287061.
4. (1R,6R)-6-Hydroxy-2-succinylcyclohexa-2,4-diene-1-carboxylate => 2-Succinylbenzoate. 2-Succinylbenzoate + H2O <=> (1R,6R)-6-Hydroxy-2-succinylcyclohexa-2,4-diene-1-carboxylate (R04031, EC 4.2.1.113). Catalysed by isochorismate synthase / 2-succinyl-5-enolpyruvyl-6-hydroxy-3-cyclohexene-1-carboxylate synthase / 2-succinyl-6-hydroxy-2,4-cyclohexadiene-1-carboxylate synthase / o-succinylbenzoate synthase: 112287061.
5. 2-Succinylbenzoate => 2-Succinylbenzoyl-CoA. ATP + 2-Succinylbenzoate + CoA <=> AMP + Diphosphate + 2-Succinylbenzoyl-CoA (R04030, EC 6.2.1.26). Catalysed by o-succinylbenzoate---CoA ligase: 112287662.
6. 2-Succinylbenzoyl-CoA => 1,4-Dihydroxy-2-naphthoyl-CoA. 2-Succinylbenzoyl-CoA <=> 1,4-Dihydroxy-2-naphthoyl-CoA + H2O (R07263, EC 4.1.3.36). Catalysed by naphthoate synthase: 112295993.
7. 1,4-Dihydroxy-2-naphthoyl-CoA => 1,4-Dihydroxy-2-naphthoate. 1,4-Dihydroxy-2-naphthoyl-CoA + H2O <=> 1,4-Dihydroxy-2-naphthoate + CoA (R07262, EC 3.1.2.28). Catalysed by 1,4-dihydroxy-2-naphthoyl-CoA hydrolase: 112275571, 112276463, 112282853.
8. 1,4-Dihydroxy-2-naphthoate => 2-Carboxy-1,4-naphthoquinone. Reaction R12254. No gene is listed for this step.
9. 2-Carboxy-1,4-naphthoquinone + Phytyl diphosphate => 2-Phytyl-1,4-naphthoquinone. Phytyl diphosphate + 2-Carboxy-1,4-naphthoquinone <=> 2-Phytyl-1,4-naphthoquinone + Diphosphate + CO2 (R12255, EC 2.5.1.130). Catalysed by 2-carboxy-1,4-naphthoquinone phytyltransferase: 112292862.
10. 2-Phytyl-1,4-naphthoquinone => Demethylphylloquinol. 2-Phytyl-1,4-naphthoquinone + NADPH + H+ <=> Demethylphylloquinol + NADP+ (R11061, EC 1.6.5.12). Catalysed by demethylphylloquinone reductase: 112277043.
11. Demethylphylloquinol => Phylloquinol. Demethylphylloquinol + S-Adenosyl-L-methionine <=> Phylloquinol + S-Adenosyl-L-homocysteine (R04994, EC 2.1.1.329). Catalysed by demethylphylloquinol methyltransferase: 112282043.

[Reaction sequence 3]
1. GTP => 2,5-Diamino-6-(5-phospho-D-ribosylamino)pyrimidin-4(3H)-one. GTP + 4 H2O <=> Formate + 2,5-Diamino-6-(5-phospho-D-ribosylamino)pyrimidin-4(3H)-one + 2 Orthophosphate (R00425, EC 3.5.4.25). Catalysed by 3,4-dihydroxy 2-butanone 4-phosphate synthase / GTP cyclohydrolase II: 112279116, 112281573.
2. 2,5-Diamino-6-(5-phospho-D-ribosylamino)pyrimidin-4(3H)-one => 5-Amino-6-(5'-phosphoribosylamino)uracil. 2,5-Diamino-6-(5-phospho-D-ribosylamino)pyrimidin-4(3H)-one + H2O <=> 5-Amino-6-(5'-phosphoribosylamino)uracil + Ammonia (R03459, EC 3.5.4.26). Catalysed by diaminohydroxyphosphoribosylaminopyrimidine deaminase / 5-amino-6-(5-phosphoribosylamino)uracil reductase: 112272854, 112274232, 112284209, 112286952, 112292758.
3. 5-Amino-6-(5'-phosphoribosylamino)uracil => 5-Amino-6-(5'-phospho-D-ribitylamino)uracil. 5-Amino-6-(5'-phospho-D-ribitylamino)uracil + NADP+ <=> 5-Amino-6-(5'-phosphoribosylamino)uracil + NADPH + H+ (R03458, EC 1.1.1.193). Catalysed by diaminohydroxyphosphoribosylaminopyrimidine deaminase / 5-amino-6-(5-phosphoribosylamino)uracil reductase: 112272854, 112274232, 112284209, 112286952, 112292758.
4. 5-Amino-6-(5'-phospho-D-ribitylamino)uracil => 5-Amino-6-(1-D-ribitylamino)uracil. 5-Amino-6-(5'-phospho-D-ribitylamino)uracil + H2O <=> 5-Amino-6-(1-D-ribitylamino)uracil + Orthophosphate (R07280, EC 3.1.3.104). Catalysed by FMN hydrolase / 5-amino-6-(5-phospho-D-ribitylamino)uracil phosphatase: 112280130; 5-amino-6-(5-phospho-D-ribitylamino)uracil phosphatase: 112284908, 112288865.
5. New starting compound: D-Ribulose 5-phosphate => L-3,4-Dihydroxybutan-2-one 4-phosphate. D-Ribulose 5-phosphate <=> L-3,4-Dihydroxybutan-2-one 4-phosphate + Formate (R07281, EC 4.1.99.12). Catalysed by 3,4-dihydroxy 2-butanone 4-phosphate synthase / GTP cyclohydrolase II: 112279116, 112281573.
6. 5-Amino-6-(1-D-ribitylamino)uracil + L-3,4-Dihydroxybutan-2-one 4-phosphate => 6,7-Dimethyl-8-(D-ribityl)lumazine. 5-Amino-6-(1-D-ribitylamino)uracil + L-3,4-Dihydroxybutan-2-one 4-phosphate <=> 6,7-Dimethyl-8-(D-ribityl)lumazine + 2 H2O + Orthophosphate (R04457, EC 2.5.1.78). Catalysed by 6,7-dimethyl-8-ribityllumazine synthase: 112278534, 112293219.
7. 6,7-Dimethyl-8-(D-ribityl)lumazine => Riboflavin. 2 6,7-Dimethyl-8-(D-ribityl)lumazine <=> Riboflavin + 5-Amino-6-(1-D-ribitylamino)uracil (R00066, EC 2.5.1.9). Catalysed by riboflavin synthase: 112274440.
8. Riboflavin => FMN. ATP + Riboflavin <=> ADP + FMN (R00549, EC 2.7.1.26). Catalysed by riboflavin kinase / FMN hydrolase: 112291589.
9. FMN => FAD. ATP + FMN <=> Diphosphate + FAD (R00161, EC 2.7.7.2). Catalysed by FAD synthetase: 112283004, 112291020.

[Reaction sequence 4]
1. D-Fructose 6-phosphate => D-Mannose 6-phosphate. D-Mannose 6-phosphate <=> D-Fructose 6-phosphate (R00772, EC 5.3.1.8). Catalysed by mannose-6-phosphate isomerase: 112283906, 112293500.
2. D-Mannose 6-phosphate <=> D-Mannose 1-phosphate (R01818, EC 5.4.2.8). Catalysed by phosphomannomutase: 112275885.
3. D-Mannose 1-phosphate => GDP-mannose. GTP + D-Mannose 1-phosphate <=> Diphosphate + GDP-mannose (R00885, EC 2.7.7.13). Catalysed by mannose-1-phosphate guanylyltransferase: 112273283, 112276800, 112277040, 112285935, 112285939.
4. GDP-mannose <=> GDP-L-galactose (R00889, EC 5.1.3.18). Catalysed by GDP-D-mannose 3', 5'-epimerase: 112276157, 112281831, 112294838.
5. GDP-L-galactose => beta-L-Galactose 1-phosphate. GDP-L-galactose + D-Mannose 1-phosphate <=> beta-L-Galactose 1-phosphate + GDP-mannose (R07678, EC 2.7.7.69). Catalysed by GDP-L-galactose phosphorylase: 112273041, 112276770, 112285991.
6. beta-L-Galactose 1-phosphate => L-Galactose. beta-L-Galactose 1-phosphate + H2O <=> L-Galactose + Orthophosphate (R07674, EC 3.1.3.93). Catalysed by inositol-phosphate phosphatase / L-galactose 1-phosphate phosphatase: 112274227, 112275224, 112295845.
7. L-Galactose => L-Galactono-1,4-lactone. L-Galactose + NAD+ <=> L-Galactono-1,4-lactone + NADH + H+ (R07675, EC 1.1.1.316). Catalysed by L-galactose dehydrogenase: 112284227, 112284471.
8. L-Galactono-1,4-lactone => Ascorbate. L-Galactono-1,4-lactone + 2 Ferricytochrome c <=> Ascorbate + 2 Ferrocytochrome c + 2 H+ (R00640, EC 1.3.2.3). Catalysed by L-galactono-1,4-lactone dehydrogenase: 112290963.

[Reaction sequence 5 (genes listed for only part of it)]
1. GTP => Formamidopyrimidine nucleoside triphosphate. GTP + H2O <=> Formamidopyrimidine nucleoside triphosphate (R00428, EC 3.5.4.16). Catalysed by GTP cyclohydrolase IA: 112285200, 112288936.
2. Formamidopyrimidine nucleoside triphosphate => 2,5-Diaminopyrimidine nucleoside triphosphate. Formamidopyrimidine nucleoside triphosphate + H2O <=> 2,5-Diaminopyrimidine nucleoside triphosphate + Formate (R05046, EC 3.5.4.16). Catalysed by GTP cyclohydrolase IA: 112285200, 112288936.
3. 2,5-Diaminopyrimidine nucleoside triphosphate <=> 2,5-Diamino-6-(5'-triphosphoryl-3',4'-trihydroxy-2'-oxopentyl)-amino-4-oxopyrimidine (R05048, EC 3.5.4.16). Catalysed by GTP cyclohydrolase IA: 112285200, 112288936.
4. 2,5-Diamino-6-(5'-triphosphoryl-3',4'-trihydroxy-2'-oxopentyl)-amino-4-oxopyrimidine => 7,8-Dihydroneopterin 3'-triphosphate. 7,8-Dihydroneopterin 3'-triphosphate + H2O <=> 2,5-Diamino-6-(5'-triphosphoryl-3',4'-trihydroxy-2'-oxopentyl)-amino-4-oxopyrimidine (R04639, EC 3.5.4.16). Catalysed by GTP cyclohydrolase IA: 112285200, 112288936.
5. 7,8-Dihydroneopterin 3'-triphosphate => Dihydroneopterin phosphate. Reaction R04638. No gene is listed for this step.
6. Dihydroneopterin phosphate => 7,8-Dihydroneopterin. Reaction R04621. No gene is listed for this step.
* Alternative to steps 5-6: 7,8-Dihydroneopterin 3'-triphosphate => 7,8-Dihydroneopterin. 7,8-Dihydroneopterin 3'-triphosphate + 3 H2O <=> 7,8-Dihydroneopterin + 3 Orthophosphate (R04620, EC 3.1.3.1). Catalysed by alkaline phosphatase D: 112282089.
7. 7,8-Dihydroneopterin => 6-(Hydroxymethyl)-7,8-dihydropterin. 7,8-Dihydroneopterin <=> Glycolaldehyde + 6-(Hydroxymethyl)-7,8-dihydropterin (R03504, EC 4.1.2.25). Catalysed by 7,8-dihydroneopterin aldolase/epimerase/oxygenase: 112285311.
8. 6-(Hydroxymethyl)-7,8-dihydropterin => 6-Hydroxymethyl-7,8-dihydropterin diphosphate. ATP + 6-(Hydroxymethyl)-7,8-dihydropterin <=> AMP + 6-Hydroxymethyl-7,8-dihydropterin diphosphate (R03503, EC 2.7.6.3). Catalysed by 2-amino-4-hydroxy-6-hydroxymethyldihydropteridine diphosphokinase / dihydropteroate synthase: 112278223.
9. From the product of step 7: 6-(Hydroxymethyl)-7,8-dihydropterin => Dihydropteroate. 6-(Hydroxymethyl)-7,8-dihydropterin + 4-Aminobenzoate <=> Dihydropteroate + H2O (R03066, EC 2.5.1.15). Catalysed by 2-amino-4-hydroxy-6-hydroxymethyldihydropteridine diphosphokinase / dihydropteroate synthase: 112278223.
10. From the product of step 8: 6-Hydroxymethyl-7,8-dihydropterin diphosphate => Dihydropteroate. 6-Hydroxymethyl-7,8-dihydropterin diphosphate + 4-Aminobenzoate <=> Diphosphate + Dihydropteroate (R03067, EC 2.5.1.15). Catalysed by 2-amino-4-hydroxy-6-hydroxymethyldihydropteridine diphosphokinase / dihydropteroate synthase: 112278223.
11. Dihydropteroate => Dihydrofolate. ATP + Dihydropteroate + L-Glutamate <=> ADP + Orthophosphate + Dihydrofolate (R02237, EC 6.3.2.12, 6.3.2.17). Catalysed by folylpolyglutamate synthase: 112275496, 112276523; dihydrofolate synthase: 112278513.
12. Dihydrofolate <=> Tetrahydrofolate. Tetrahydrofolate + NAD+ <=> Dihydrofolate + NADH + H+ (R00936, EC 1.5.1.3). Catalysed by dihydrofolate reductase / thymidylate synthase: 112291384. Alternatively: Tetrahydrofolate + NADP+ <=> Dihydrofolate + NADPH + H+ (R00939, EC 1.5.1.3). Catalysed by dihydrofolate reductase / thymidylate synthase: 112291384.

[Reaction sequence 6]
1. Phytyl diphosphate + Homogentisate => 2-Methyl-6-phytylquinol. Phytyl diphosphate + Homogentisate <=> 2-Methyl-6-phytylquinol + Diphosphate + CO2 (R07500, EC 2.5.1.115). Catalysed by homogentisate phytyltransferase / homogentisate geranylgeranyltransferase: 112284137, 112289018, 112295124.
2. 2-Methyl-6-phytylquinol => 2,3-Dimethyl-5-phytylquinol. 2-Methyl-6-phytylquinol + S-Adenosyl-L-methionine <=> 2,3-Dimethyl-5-phytylquinol + S-Adenosyl-L-homocysteine (R07501, EC 2.1.1.295). Catalysed by MPBQ/MSBQ methyltransferase: 112280584, 112281506.
3. 2,3-Dimethyl-5-phytylquinol <=> gamma-Tocopherol (R07502, EC 5.5.1.24). Catalysed by tocopherol cyclase: 112273462, 112284896.
4. gamma-Tocopherol => alpha-Tocopherol. S-Adenosyl-L-methionine + gamma-Tocopherol <=> S-Adenosyl-L-homocysteine + alpha-Tocopherol (R07236, EC 2.1.1.95). Catalysed by tocopherol O-methyltransferase: 112288826.
5. From the product of step 1: 2-Methyl-6-phytylquinol <=> delta-Tocopherol (R07503, EC 5.5.1.24). Catalysed by tocopherol cyclase: 112273462, 112284896.
6. delta-Tocopherol => beta-Tocopherol. delta-Tocopherol + S-Adenosyl-L-methionine <=> beta-Tocopherol + S-Adenosyl-L-homocysteine (R07504, EC 2.1.1.95). Catalysed by tocopherol O-methyltransferase: 112288826.
7. From the substrate of step 1: Geranylgeranyl diphosphate + Homogentisate => 6-Geranylgeranyl-2-methylbenzene-1,4-diol. Geranylgeranyl diphosphate + Homogentisate <=> Diphosphate + 6-Geranylgeranyl-2-methylbenzene-1,4-diol + CO2 (R10708, EC 2.5.1.116). Catalysed by homogentisate phytyltransferase / homogentisate geranylgeranyltransferase: 112284137, 112289018, 112295124.
8. 6-Geranylgeranyl-2-methylbenzene-1,4-diol => 6-Geranylgeranyl-2,3-dimethylbenzene-1,4-diol. S-Adenosyl-L-methionine + 6-Geranylgeranyl-2-methylbenzene-1,4-diol <=> S-Adenosyl-L-homocysteine + 6-Geranylgeranyl-2,3-dimethylbenzene-1,4-diol (R10710, EC 2.1.1.295). Catalysed by MPBQ/MSBQ methyltransferase: 112280584, 112281506.
9. 6-Geranylgeranyl-2,3-dimethylbenzene-1,4-diol => gamma-Tocotrienol. gamma-Tocotrienol <=> 6-Geranylgeranyl-2,3-dimethylbenzene-1,4-diol (R10624, EC 5.5.1.24). Catalysed by tocopherol cyclase: 112273462, 112284896.
10. gamma-Tocotrienol => alpha-Tocotrienol. S-Adenosyl-L-methionine + gamma-Tocotrienol <=> S-Adenosyl-L-homocysteine + alpha-Tocotrienol (R10491, EC 2.1.1.95). Catalysed by tocopherol O-methyltransferase: 112288826.
11. From the product of step 7: 6-Geranylgeranyl-2-methylbenzene-1,4-diol => delta-Tocotrienol. delta-Tocotrienol <=> 6-Geranylgeranyl-2-methylbenzene-1,4-diol (R10623, EC 5.5.1.24). Catalysed by tocopherol cyclase: 112273462, 112284896.
12. delta-Tocotrienol => beta-Tocotrienol. S-Adenosyl-L-methionine + delta-Tocotrienol <=> S-Adenosyl-L-homocysteine + beta-Tocotrienol (R10492, EC 2.1.1.95). Catalysed by tocopherol O-methyltransferase: 112288826.

[Reaction sequence 7 (genes listed for only part of it)]
1. Glycine + NAD+ => ADP-5-ethyl-4-methylthiazole-2-carboxylate. NAD+ + Glycine + [Protein]-L-cysteine <=> ADP-5-ethyl-4-methylthiazole-2-carboxylate + Nicotinamide + [Protein]-dehydroalanine + 3 H2O (R10685, EC 2.4.2.60). Catalysed by cysteine-dependent adenosine diphosphate thiazole synthase: 112273035, 112273481, 112275550, 112276032, 112276579.
2. ADP-5-ethyl-4-methylthiazole-2-carboxylate => 2-(2-Carboxy-4-methylthiazol-5-yl)ethyl phosphate. Reaction R10711. No gene is listed for this step.
3. New starting compound: Aminoimidazole ribotide => 4-Amino-2-methyl-5-(phosphooxymethyl)pyrimidine. Aminoimidazole ribotide + S-Adenosyl-L-methionine <=> 4-Amino-2-methyl-5-(phosphooxymethyl)pyrimidine + 5'-Deoxyadenosine + L-Methionine + Formate + CO (R03472, EC 4.1.99.17). Catalysed by phosphomethylpyrimidine synthase: 112277400, 112293430.
4. 4-Amino-2-methyl-5-(phosphooxymethyl)pyrimidine => 4-Amino-5-hydroxymethyl-2-methylpyrimidine diphosphate. ATP + 4-Amino-2-methyl-5-(phosphooxymethyl)pyrimidine <=> ADP + 4-Amino-5-hydroxymethyl-2-methylpyrimidine diphosphate (R04509, EC 2.7.4.7). Catalysed by hydroxymethylpyrimidine kinase / phosphomethylpyrimidine kinase / thiamine-phosphate diphosphorylase: 112291515.
5. 4-Amino-5-hydroxymethyl-2-methylpyrimidine diphosphate + 2-(2-Carboxy-4-methylthiazol-5-yl)ethyl phosphate => Thiamin monophosphate. 4-Amino-5-hydroxymethyl-2-methylpyrimidine diphosphate + 2-(2-Carboxy-4-methylthiazol-5-yl)ethyl phosphate <=> Thiamin monophosphate + Diphosphate + CO2 (R10712, EC 2.5.1.3). Catalysed by hydroxymethylpyrimidine kinase / phosphomethylpyrimidine kinase / thiamine-phosphate diphosphorylase: 112291515.
6. Thiamin monophosphate => Thiamine. Thiamin monophosphate + H2O <=> Thiamine + Orthophosphate (R02135, EC 3.1.3.100). Catalysed by thiamine phosphate phosphatase / amino-HMP aminohydrolase: 112289209.
7. Thiamine => Thiamin diphosphate. ATP + Thiamine <=> AMP + Thiamin diphosphate (R00619, EC 2.7.6.2). Catalysed by thiamine pyrophosphokinase: 112278098, 112281108.

[Reaction sequence 8]
1. UMP <=> UDP. ATP + UMP <=> ADP + UDP (R00158, EC 2.7.4.14, 2.7.4.22). Catalysed by uridylate kinase: 112272960, 112275490; UMP-CMP kinase: 112274569, 112281119, 112286314, 112288512, 112290148, 112292557, 112296111.
2. UDP <=> UTP. ATP + UDP <=> ADP + UTP (R00156, EC 2.7.4.6). Catalysed by nucleoside-diphosphate kinase: 112277825, 112278538, 112278779, 112279074, 112280100, 112289340, 112290442, 112293416.
3. UTP => CTP. ATP + UTP + Ammonia <=> ADP + Orthophosphate + CTP (R00571, EC 6.3.4.2). Catalysed by CTP synthase: 112280050, 112289199, 112290408. Alternatively: ATP + UTP + L-Glutamine + H2O <=> ADP + Orthophosphate + CTP + L-Glutamate (R00573, EC 6.3.4.2). Catalysed by CTP synthase: 112280050, 112289199, 112290408.
4. CTP <=> CDP. ATP + CDP <=> ADP + CTP (R00570, EC 2.7.4.6). Catalysed by nucleoside-diphosphate kinase: 112277825, 112278538, 112278779, 112279074, 112280100, 112289340, 112290442, 112293416.

[Reaction sequence 9]
1. L-Aspartate => Iminoaspartate. L-Aspartate + Oxygen <=> Iminoaspartate + Hydrogen peroxide (R00481, EC 1.4.3.16). Catalysed by L-aspartate oxidase: 112286914.
2. Iminoaspartate => Quinolinate. Quinolinate + 2 H2O + Orthophosphate <=> Iminoaspartate + Glycerone phosphate (R04292, EC 2.5.1.72). Catalysed by quinolinate synthase: 112275178, 112295737.
3. Quinolinate => Nicotinate D-ribonucleotide. Nicotinate D-ribonucleotide + Diphosphate + CO2 <=> Quinolinate + 5-Phospho-alpha-D-ribose 1-diphosphate (R03348, EC 2.4.2.19). Catalysed by nicotinate-nucleotide pyrophosphorylase (carboxylating): 112286080.
4. Nicotinate D-ribonucleotide => Deamino-NAD+. ATP + Nicotinate D-ribonucleotide <=> Diphosphate + Deamino-NAD+ (R03005, EC 2.7.7.1, 2.7.7.18). Catalysed by nicotinamide mononucleotide adenylyltransferase: 112273477, 112279923, 112287926, 112290805.
5. Deamino-NAD+ => NAD+. ATP + Deamino-NAD+ + L-Glutamine + H2O <=> AMP + Diphosphate + NAD+ + L-Glutamate (R00257, EC 6.3.5.1). Catalysed by NAD+ synthase (glutamine-hydrolysing): 112294438.

[Reaction sequence 10]
1. Pantothenate => D-4'-Phosphopantothenate. ATP + Pantothenate <=> ADP + D-4'-Phosphopantothenate (R03018, EC 2.7.1.33). Catalysed by type II pantothenate kinase: 112293781.
2. D-4'-Phosphopantothenate => (R)-4'-Phosphopantothenoyl-L-cysteine. ATP + D-4'-Phosphopantothenate + L-Cysteine <=> AMP + Diphosphate + (R)-4'-Phosphopantothenoyl-L-cysteine (R04230, EC 6.3.2.51). Catalysed by phosphopantothenate---cysteine ligase (ATP): 112288417.
3. (R)-4'-Phosphopantothenoyl-L-cysteine => Pantetheine 4'-phosphate. (R)-4'-Phosphopantothenoyl-L-cysteine <=> Pantetheine 4'-phosphate + CO2 (R03269, EC 4.1.1.36). Catalysed by phosphopantothenoylcysteine decarboxylase: 112280834, 112290703.
4. Pantetheine 4'-phosphate => Dephospho-CoA. ATP + Pantetheine 4'-phosphate <=> Diphosphate + Dephospho-CoA (R03035, EC 2.7.7.3). Catalysed by pantetheine-phosphate adenylyltransferase: 112294990, 112295226.
5. Dephospho-CoA => CoA. ATP + Dephospho-CoA <=> ADP + CoA (R00130, EC 2.7.1.24). Catalysed by dephospho-CoA kinase: 112274960.

[Reaction sequence 11]
1. Pimeloyl-[acyl-carrier protein] => 8-Amino-7-oxononanoate. Pimeloyl-[acyl-carrier protein] + L-Alanine <=> 8-Amino-7-oxononanoate + Acyl-carrier protein + CO2 (R10124, EC 2.3.1.47). Catalysed by 8-amino-7-oxononanoate synthase: 112289535.
2. New starting compound: Pimeloyl-CoA => 8-Amino-7-oxononanoate. Pimeloyl-CoA + L-Alanine <=> 8-Amino-7-oxononanoate + CoA + CO2 (R03210, EC 2.3.1.47). Catalysed by 8-amino-7-oxononanoate synthase: 112289535.
3. 8-Amino-7-oxononanoate => 7,8-Diaminononanoate. S-Adenosyl-L-methionine + 8-Amino-7-oxononanoate <=> S-Adenosyl-4-methylthio-2-oxobutanoate + 7,8-Diaminononanoate (R03231, EC 2.6.1.62). Catalysed by bifunctional dethiobiotin synthetase / spermidine---8-amino-7-oxononanoate transaminase: 112294585.
4. 7,8-Diaminononanoate => Dethiobiotin. ATP + 7,8-Diaminononanoate + CO2 <=> ADP + Orthophosphate + Dethiobiotin (R03182, EC 6.3.3.3). Catalysed by bifunctional dethiobiotin synthetase / spermidine---8-amino-7-oxononanoate transaminase: 112294585.
5. Dethiobiotin => Biotin. Dethiobiotin + Sulfur donor + 2 S-Adenosyl-L-methionine + 2 e- + 2 H+ <=> Biotin + 2 L-Methionine + 2 5'-Deoxyadenosine (R01078, EC 2.8.1.6). Catalysed by biotin synthase: 112288913, 112291397.

[Reaction sequence 12]
1. GTP => (8S)-3',8-Cyclo-7,8-dihydroguanosine 5'-triphosphate. GTP + S-Adenosyl-L-methionine + Reduced acceptor <=> (8S)-3',8-Cyclo-7,8-dihydroguanosine 5'-triphosphate + 5'-Deoxyadenosine + L-Methionine + Acceptor (R09394, EC 4.1.99.22). Catalysed by GTP 3',8-cyclase: 112282584, 112283887.
2. (8S)-3',8-Cyclo-7,8-dihydroguanosine 5'-triphosphate => Precursor Z. (8S)-3',8-Cyclo-7,8-dihydroguanosine 5'-triphosphate + H2O <=> Precursor Z + Diphosphate (R11372, EC 4.6.1.17). Catalysed by cyclic pyranopterin monophosphate synthase: 112273250.
3. Precursor Z => Molybdopterin. Precursor Z + 2 Thiocarboxy-[sulfur-carrier protein] <=> Molybdopterin + 2 Sulfur-carrier protein (R09395, EC 2.8.1.12). Catalysed by molybdopterin synthase catalytic subunit: 112290108.
4. Molybdopterin => Adenylated molybdopterin. ATP + Molybdopterin <=> Diphosphate + Adenylated molybdopterin (R09726, EC 2.7.7.75). Catalysed by gephyrin: 112291560.
5. Adenylated molybdopterin => Molybdoenzyme molybdenum cofactor. Adenylated molybdopterin + Molybdate <=> Molybdoenzyme molybdenum cofactor + AMP + H2O (R09735, EC 2.10.1.1). Catalysed by gephyrin: 112291560.

[Reaction sequence 13]
1. IMP => N6-(1,2-Dicarboxyethyl)-AMP. GTP + IMP + L-Aspartate <=> GDP + Orthophosphate + N6-(1,2-Dicarboxyethyl)-AMP (R01135, EC 6.3.4.4). Catalysed by adenylosuccinate synthase: 112286657, 112292309.
2. N6-(1,2-Dicarboxyethyl)-AMP => AMP. N6-(1,2-Dicarboxyethyl)-AMP <=> Fumarate + AMP (R01083, EC 4.3.2.2). Catalysed by adenylosuccinate lyase: 112287035.
3. AMP => ADP. ATP + AMP <=> 2 ADP (R00127, EC 2.7.4.3). Catalysed by adenylate kinase: 112274318, 112275717, 112275792, 112278464, 112283256, 112288193, 112288412, 112295763; adenylate kinase: 112290124.

Name of this pathway: Biosynthesis of cofactors - Physcomitrium patens (spreading earthmoss)
KEGG pathway ppp01240
Class: Pathway map
